One subsystem of L_acidophilus_NCFM (cumbof/muODE), a genome-scale metabolic model of an organism or community that the file does not name: 7 reactions and 4 genes.

- NAD + Glycolate => H+ + NADH + Glyoxalate in the cytosol. Glycolate:NAD+ oxidoreductase (EC 1.1.1.29), encoded by NC_006814_3_897. KEGG R00717; MetaNetX MNXR100331.
- NAD + Glycerate <=> H+ + NADH + Hydroxypyruvate in the cytosol. D-Glycerate:NAD+ 2-oxidoreductase (EC 1.1.1.29), no gene assigned. KEGG R01388; MetaNetX MNXR100325.
- ATP + Glycerate => H+ + ADP + 2-Phospho-D-glycerate in the cytosol. ATP:(R)-glycerate 2-phosphotransferase (EC 2.7.1.165), encoded by NC_006814_3_687. KEGG R08572; MetaNetX MNXR100329.
- 2-Phospho-D-glycerate <=> 3-Phosphoglycerate in the cytosol. 2-Phospho-D-glycerate 2,3-phosphomutase (EC 5.4.2.11), encoded by NC_006814_3_172. KEGG R01518; MetaNetX MNXR102547.
- H2O + Glycine + 5-10-Methylenetetrahydrofolate <=> L-Serine + Tetrahydrofolate in the cytosol. 5,10-Methylenetetrahydrofolate:glycine hydroxymethyltransferase (EC 2.1.2.1), encoded by NC_006814_3_246. KEGG R00945; MetaNetX MNXR100142.
- L-Serine + H4MPT => H2O + Glycine + 5,10-Methylenetetrahydromethanopterin in the cytosol. 5,10-methylenetetrahydromethanopterin:glycine hydroxymethyltransferase (EC 2.1.2.1), encoded by NC_006814_3_246. Closed in the default model.
- NAD + Glycine + Tetrahydrofolate => CO2 + NADH + NH3 + 5-10-Methylenetetrahydrofolate in the cytosol. glycine synthase (EC 1.8.1.4), no gene assigned. KEGG R01221; MetaNetX MNXR100330.

Subsystem: photorespiration II